AGORA 1.03 Clostridium butyricum DSM 10702: Nucleotide salvage pathway
Organism: Clostridium butyricum DSM 10702
4 reactions and 6 genes.

- Adenine + 5-Phospho-alpha-D-ribose 1-diphosphate -> AMP + Diphosphate in the cytosol. Adenine Phosphoribosyltransferase (EC 2.4.2.7, 2.4.2.8), encoded by g.31994.CDS.3165 or g.31994.CDS.3222.
- Guanine + 5-Phospho-alpha-D-ribose 1-diphosphate -> GMP + Diphosphate in the cytosol. Guanine Phosphoribosyltransferase (EC 2.4.2.22, 2.4.2.7, 2.4.2.8), encoded by g.31994.CDS.3111 or g.31994.CDS.184.
- Hypoxanthine + 5-Phospho-alpha-D-ribose 1-diphosphate -> IMP + Diphosphate in the cytosol. Hypoxanthine Phosphoribosyltransferase (Hypoxanthine) (EC 2.4.2.8), encoded by g.31994.CDS.3111 or g.31994.CDS.184.
- 5-Phospho-alpha-D-ribose 1-diphosphate + uracil -> Diphosphate + UMP in the cytosol. uracil phosphoribosyltransferase (EC 2.4.2.9), encoded by (g.31994.CDS.2769 or g.31994.CDS.2241) and g.31994.CDS.2769.

Genes: g.31994.CDS.3165, g.31994.CDS.3222, g.31994.CDS.3111, g.31994.CDS.184, g.31994.CDS.2769, g.31994.CDS.2241